Sulfur metabolism in Streptococcus mutans TCI 242
Subsystem of AGORA2 Streptococcus mutans TCI 242, a genome-scale metabolic model of Streptococcus mutans TCI 242, version 2.01. It holds 7 reactions and 12 genes.

1. S-Alkyl-L-cysteine S-oxide alkyl-sulfenate-lyase
   S-Alkyl-L-cysteine S-oxide ⇌ 2-aminoacrylic acid + Alkyl sulfenate  (cytosol)
   Genes: WP_019319421.1 or KAM_RS0106650

2. thiol-containing-reductant:hydroperoxide oxidoreductase
   2 Aryl thiol + Hydroperoxide ⇌ H2O + alcohol + Oxidized thiol-containing reductant (R-S-S-R)  (cytosol)
   Genes: ahpC [WP_002263620.1]

3. 2-mercaptoethanesulfonate,acetoacetate:NADP+ oxidoreductase
   Acetoacetate + Coenzyme M + NADP+ ⇌ CO2 + NADPH + 2-(2-Oxopropylthio)ethanesulfonate  (cytosol)
   Genes: WP_002262096.1

4. S-Methyl-3-phospho-1-thio-D-glycerate phosphohydrolase
   H2O + S-Methyl-3-phospho-1-thio-D-glycerate ⇌ H+ + S-Methyl-1-thio-D-glycerate + phosphate  (cytosol)
   Genes: I6L88_RS03245 [WP_002263190.1] or KAM_RS0105655

5. Thioredoxin reductase (EC 1.8.1.9)
   H+ + NADPH + Oxidized thioredoxin ⇌ NADP+ + Reduced thioredoxin  (cytosol)
   Genes: KAM_RS0102030 or KAM_RS0103875

6. Thiosulfate thiol sulfurtransferase
   2 Reduced glutathione + thiosulfate(2-) ⇌ Oxidized glutathione + Hydrogen sulfide + Sulfite  (cytosol)
   Genes: I6L88_RS04155 [WP_002262287.1] or WP_002262745.1 or WP_002269033.1 or KAM_RS0104700

7. Hydrogen sulfide oxidation
   Hydrogen sulfide + 2 O2 → 2 H+ + sulfate  (cytosol)

Genes: WP_019319421.1, KAM_RS0106650, ahpC, WP_002262096.1, I6L88_RS03245, KAM_RS0105655, KAM_RS0102030, KAM_RS0103875, I6L88_RS04155, WP_002262745.1, WP_002269033.1, KAM_RS0104700